1122921.3 (emmamglass/ProbioticsAndWomensHealth): Terpenoid backbone biosynthesis
Organism: Paenibacillus massiliensis 2301065 = DSM 16942
12 reactions and 19 genes.
The model file names no subsystems; reactions are grouped by the subsystem or pathway that their identifiers have in BiGG, VMH, KEGG or MetaCyc, so a group may be only a fragment of its pathway.
Identifiers like ppm:PPSC2_00170 are KEGG genes, often of other species, which seem to stand in for this genome's matching genes.

reaction | equation | compartment | EC | gene rule | PMID
Cdp-Me Kinase | 4--cytidine5-diphospho-2-C-methyl-D-erythritol + ATP ⇌ 2-phospho-4--cytidine5-diphospho-2-C-methyl-D-erythritol + ADP + H+ | cytosol | 2.7.1.148 | ppm:PPSC2_00170 | -
(E)-4-hydroxy-3-methylbut-2-en-1-yl-diphosphate:oxidized ferredoxin | 2-C-methyl-D-erythritol2-4-cyclodiphosphate + 2 Reducedferredoxin + 2 H+ ⇌ 1-Hydroxy-2-methyl-2-butenyl 4-diphosphate + 2 Oxidizedferredoxin + H2O | cytosol | 1.17.7.1 | azz:DEW08_08080 or paih:ASL14_18375 | -
(E)-4-hydroxy-3-methylbut-2-en-1-yl diphosphate reductase | NADH + H+ + 1-Hydroxy-2-methyl-2-butenyl 4-diphosphate → H2O + NAD + DMAPP | cytosol | 1.17.1.2 | pib:BBD41_20470 or sth:STH1670 or mthz:MOTHA_c14000 | -
Isopentenylpyrophosphate Isomerase | Isopentenyldiphosphate ⇌ DMAPP | cytosol | 5.3.3.2 | pta:HPL003_04875 or tje:TJEJU_2736 | -
(2E,6E)-farnesyl diphosphate synthetase | Isopentenyldiphosphate + DMAPP → PPi + H+ + Geranyldiphosphate | cytosol | 2.5.1.1 | ppq:PPSQR21_029950 or tur:AT726_11545 | -
(2E,6E)-farnesyl diphosphate synthase | Geranyldiphosphate + Isopentenyldiphosphate → PPi + H+ + Farnesyldiphosphate | cytosol | 2.5.1.10 | ppq:PPSQR21_029950 or tur:AT726_11545 | -
Heppp Synthase | Farnesyldiphosphate + 4 Isopentenyldiphosphate → all-trans-Heptaprenyl diphosphate + 4 PPi + 4 H+ | cytosol | 2.5.1.30 | plut:EI981_03260 or sth:STH903 or plen:EIM92_00845 or paih:ASL14_23310 or ppy:PPE_02747 | -
Trans,Trans-Farnesyl-Diphosphate:Isopentenyl-Diphosphate Farnesyltranstransferase | Isopentenyldiphosphate + Farnesyldiphosphate → Geranylgeranyl diphosphate + PPi + H+ | cytosol | 2.5.1.29 | ppq:PPSQR21_029950 or tur:AT726_11545 | -
(E)-4-hydroxy-3-methylbut-2-en-1-yl diphosphate reductase | NADPH + H+ + 1-Hydroxy-2-methyl-2-butenyl 4-diphosphate → H2O + NADP + Isopentenyldiphosphate | cytosol | 1.17.1.2 | pib:BBD41_20470 or sth:STH1670 or mthz:MOTHA_c14000 | -
Di-Trans,Poly-Cis-Decaprenyl-Diphosphate:Isopentenyl-Diphosphate | trans,trans,cis-Geranylgeranyl diphosphate + 7 Isopentenyldiphosphate → 7 PPi + 7 H+ + Bactoprenyl diphosphate | cytosol | 2.5.1.31 | ppol:X809_10380 | -
1-Deoxy-D-xylulose-5-phosphate isomeroreductase | 2-C-methyl-D-erythritol4-phosphate + NADP ⇌ 1-deoxy-D-xylulose5-phosphate + NADPH + H+ | cytosol | 1.1.1.267 | pta:HPL003_18335 or psim:KR76_10670 | -
2-C-methyl-D-erythritol 2,4-cyclodiphosphate synthase | CMP + 2-C-methyl-D-erythritol2-4-cyclodiphosphate → 2-phospho-4--cytidine5-diphospho-2-C-methyl-D-erythritol | cytosol | 4.6.1.12 | pbk:Back11_53180 | -